Reactions with no subsystem in Brachyspira pilosicoli (strain ATCC BAA-1826 / 95/1000) (part 2 of 3)
Subsystem of Path2Models BMID000000140433, a genome-scale metabolic model of Brachyspira pilosicoli (strain ATCC BAA-1826 / 95/1000). It holds 461 reactions and 286 genes.

reaction | equation | compartment | EC | gene rule | PMID
MNXR22265_i | AMP + an L-cysteine desulfurase + a thiocarboxy-adenylated-[ThiS-Protein] ⇌ an [L-cysteine desulfurase]-S-sulfanyl-L-cysteine + a carboxy-adenylated-[ThiS sulfur-carrier protein] | intracellular | - | - | -
MNXR49618_i | an L-cysteine desulfurase + S-sulfanyl-[acceptor] ⇌ an [L-cysteine desulfurase]-S-sulfanyl-L-cysteine + a sulfur acceptor | intracellular | - | MetaCyc_GHZ5_246_MONOMER | -
MNXR24160_i | L-cysteine zwitterion + an L-cysteine desulfurase ⇌ L-alanine zwitterion + an [L-cysteine desulfurase]-S-sulfanyl-L-cysteine | intracellular | 2.8.1.7 | MetaCyc_GHZ5_246_MONOMER | -
MNXR62633_i | H(+) + L-cysteine zwitterion + a sulfur acceptor ⇌ L-alanine zwitterion + S-sulfanyl-[acceptor] | intracellular | 2.8.1.7 | MetaCyc_GHZ5_246_MONOMER | -
MNXR49040_i | H(+) + biotin + 2 5'-deoxyadenosine + 2 L-methionine zwitterion + an unsulfurated sulfur acceptor ⇌ dethiobiotin(1-) + 2 S-adenosyl-L-methionine + S-sulfanyl-[acceptor] | intracellular | 2.8.1.6 | MetaCyc_GHZ5_791_MONOMER or MetaCyc_GHZ5_2012_MONOMER | -
MNXR24120_i | 2 H(+) + an epoxyqueuosine34 in tRNA + adenine + L-methionine zwitterion ⇌ a 7-aminomethyl-7-deazaguanosine34 in tRNA + S-adenosyl-L-methionine | intracellular | 2.4.99.17 | MetaCyc_GHZ5_1653_MONOMER | -
MNXR63854_i | 7-ammoniomethyl-7-deazaguanine + a guanine34 in tRNA ⇌ a 7-aminomethyl-7-deazaguanosine34 in tRNA + guanine | intracellular | 2.4.2.29 | MetaCyc_GHZ5_985_MONOMER | -
MNXR24172_i | H2O + guanosine ⇌ aldehydo-D-ribose + guanine | intracellular | 3.2.2.1 | - | -
MNXR62118_i | H(+) + ADP + D-ribose 5-phosphate ⇌ aldehydo-D-ribose + ATP | intracellular | 2.7.1.15 | MetaCyc_GHZ5_1577_MONOMER | -
MNXR5507_i | H2O + cytidine ⇌ aldehydo-D-ribose + cytosine | intracellular | 3.2.2.- | - | -
MNXR6175_i | H2O + uridine ⇌ uracil + aldehydo-D-ribose | intracellular | 3.2.2.3 | - | -
MNXR20082_i | H2O + adenosine ⇌ adenine + aldehydo-D-ribose | intracellular | 3.2.2.7 | MetaCyc_GHZ5_1580_MONOMER | -
MNXR24255_i | beta-D-ribose ⇌ aldehydo-D-ribose | intracellular | - | - | -
MNXR21687_i | 5'-deoxy-5'-fluoroadenosine + phosphate ⇌ 5-fluoro-5-deoxy-D-ribose-1-phosphate + adenine | intracellular | 2.4.2.1 | MetaCyc_GHZ5_2209_MONOMER | -
MNXR21688_i | 5-fluoro-5-deoxy-D-ribose-1-phosphate ⇌ 5-fluoro-5-deoxy-d-ribulose-1-phosphate | intracellular | 5.3.1.- | MetaCyc_GHZ5_2175_MONOMER | -
MNXR21689_i | fluoroacetaldehyde + glycerone phosphate ⇌ 5-fluoro-5-deoxy-d-ribulose-1-phosphate | intracellular | - | - | -
MNXR21667_i | 5'-chloro-5'-deoxyadenosine + phosphate ⇌ 5-chloro-5-deoxyribose 1-phosphate + adenine | intracellular | 2.4.2.1 | MetaCyc_GHZ5_2209_MONOMER | -
MNXR24137_i | uracil + an AP(apurinic or apyrimidinic) site created by glycosylic bond cleavage ⇌ a DNA with uracil | intracellular | 3.2.2.27 | MetaCyc_GHZ5_1606_MONOMER | -
S-adenosyl-L-methionine:tRNA 5-methylaminomethyl-2-thiouridine methyltransferase | H(+) + S-adenosyl-L-homocysteine + tRNA containing 5-methylaminomethyl-2-thiouridylate ⇌ S-adenosyl-L-methionine + a tRNA containing 5-aminomethyl-2-thiouridine | intracellular | 2.1.1.61 | MetaCyc_GHZ5_1597_MONOMER | -
MNXR57577_i | 3 H(+) + 5'-deoxyadenosine + formate + L-methionine zwitterion + 4-amino-2-methyl-5-phosphonatomethylpyrimidine(2-) + carbon monoxide ⇌ S-adenosyl-L-methionine + 5-amino-1-(5-phosphonato-D-ribosyl)imidazol-3-ium | intracellular | 4.1.99.17 | - | -
MNXR57541_i | H(+) + S-adenosyl-L-homocysteine + N1-methylguanine9 in tRNA ⇌ guanine9 in tRNA + S-adenosyl-L-methionine | intracellular | 2.1.1.221 | MetaCyc_GHZ5_1399_MONOMER | -
MNXR57540_i | H(+) + S-adenosyl-L-homocysteine + N1-methylguanine37 in tRNA ⇌ guanine37 in tRNA + S-adenosyl-L-methionine | intracellular | 2.1.1.228 | MetaCyc_GHZ5_1399_MONOMER | -
MNXR24845_i | S-adenosyl-L-homocysteine + N7-methylguanine46 in tRNA ⇌ guanine46 in tRNA + S-adenosyl-L-methionine | intracellular | 2.1.1.33 | MetaCyc_GHZ5_1336_MONOMER | -
MNXR61903_i | S-adenosyl-L-methionine + peptidyl-glutamate ⇌ a protein-L-glutamate--O5-methyl-ester + S-adenosyl-L-homocysteine | intracellular | 2.1.1.80 | MetaCyc_GHZ5_461_MONOMER or MetaCyc_GHZ5_1053_MONOMER | -
MNXR62022_i | methanol + peptidyl-glutamate ⇌ a protein-L-glutamate--O5-methyl-ester + H2O | intracellular | 3.1.1.61 | MetaCyc_GHZ5_459_MONOMER | -
MNXR35271_i | H(+) + S-adenosyl-L-homocysteine + ubiquinol-9 ⇌ S-adenosyl-L-methionine + 3-demethylubiquinol-9 | intracellular | 2.1.1.64 | MetaCyc_GHZ5_879_MONOMER | -
S-adenosyl-L-methionine:fluoride adenosyltransferase | 5'-deoxy-5'-fluoroadenosine + L-methionine zwitterion ⇌ S-adenosyl-L-methionine + fluoride | intracellular | 2.5.1.63 | MetaCyc_GHZ5_1607_MONOMER | -
S-adenosyl-L-methionine:uroporphyrinogen-III C-methyltransferase | H(+) + S-adenosyl-L-homocysteine + precorrin-1(8-) ⇌ S-adenosyl-L-methionine + uroporphyrinogen III(8-) | intracellular | 2.1.1.107 | MetaCyc_GHZ5_82_MONOMER | -
MNXR6043_i | S-adenosyl-L-homocysteine + precorrin-2(7-) ⇌ S-adenosyl-L-methionine + precorrin-1(8-) | intracellular | 2.1.1.107 | - | -
MNXR5286_i | H(+) + 2 S-adenosyl-L-homocysteine + precorrin-2(7-) ⇌ 2 S-adenosyl-L-methionine + uroporphyrinogen III(8-) | intracellular | 2.1.1.107 | MetaCyc_GHZ5_82_MONOMER | -
R02961 | H(+) + DNA-6-Methyl-Amino-Purines + S-adenosyl-L-homocysteine ⇌ DNA-Adenines + S-adenosyl-L-methionine | intracellular | 2.1.1.72 | MetaCyc_GHZ5_17_MONOMER | -
MNXR61481_i | H(+) + S-adenosyl-L-homocysteine + a DNA-N4-methylcytosine ⇌ DNA-Cytosines + S-adenosyl-L-methionine | intracellular | 2.1.1.113 | MetaCyc_GHZ5_17_MONOMER | -
MNXR63507_i | H2O + L-alanine zwitterion + thio-molybdenum cofactor ⇌ 2 H(+) + MoO2-molybdopterin cofactor + L-cysteine zwitterion | intracellular | 2.8.1.9 | MetaCyc_GHZ5_162_MONOMER | -
MNXR21031_i | (5-hydroxyindol-3-yl)acetaldehyde + L-cysteine zwitterion ⇌ 5-hydroxyindole thiazolidine carboxylate + H2O | intracellular | - | - | -
2'-Deoxyribonucleoside diphosphate:oxidized-thioredoxin 2'-oxidoreductase | thioredoxin + ribonucleoside diphosphate ⇌ thioredoxin disulfide + H2O + 2'-deoxyribonucleoside diphosphate | intracellular | 1.17.4.1 | MetaCyc_GHZ5_507_MONOMER or MetaCyc_GHZ5_508_MONOMER | -
MNXR64198_i | thioredoxin ⇌ thioredoxin disulfide + 2 e(-) | intracellular | - | - | -
acetyl-phosphate trimethylamine:thioredoxin disulfide oxidoreductase(N,N,N-trimethylglycine-forming) | H(+) + thioredoxin + betaine + phosphate ⇌ thioredoxin disulfide + H2O + acetyl phosphate(2-) + trimethylamine | intracellular | 1.21.4.4 | MetaCyc_GHZ5_1854_MONOMER or MetaCyc_GHZ5_1855_MONOMER | -
acetyl-phosphate methylamine:thioredoxin disulfide oxidoreductase(N-methylglycine-forming) | H(+) + thioredoxin + sarcosine + phosphate ⇌ thioredoxin disulfide + H2O + methylammonium + acetyl phosphate(2-) | intracellular | 1.21.4.3 | MetaCyc_GHZ5_1854_MONOMER or MetaCyc_GHZ5_1855_MONOMER | -
acetyl-phosphate ammonia:thioredoxin disulfide oxidoreductase(glycine-forming) | H(+) + thioredoxin + glycine + phosphate ⇌ thioredoxin disulfide + NH4(+) + H2O + acetyl phosphate(2-) | intracellular | 1.21.4.2 | MetaCyc_GHZ5_1849_MONOMER or MetaCyc_GHZ5_1854_MONOMER or MetaCyc_GHZ5_1855_MONOMER | -
Cystathionine L-homocysteine-lyase (deaminating) | H2O + cystathionine ⇌ homocysteine zwitterion + NH4(+) + pyruvate | intracellular | 4.4.1.8 | BP951000_RS02160 [BP951000_0440] | -
MNXR55115_i | H(+) + H(+) + 3-ureido-isobutyrate + H2O ⇌ CO(2) + NH4(+) + (R)-3-aminoisobutyric acid zwitterion | intracellular | 3.5.1.6 | MetaCyc_GHZ5_1411_MONOMER | -
R03758 | 2 H(+) + L-2-amino-3-oxobutanoate ⇌ ammonioacetone + CO(2) | intracellular | 1.1.1.103 | - | -
MNXR62608_i | CO(2) + phosphoenolpyruvate + IDP ⇌ ITP(3-) + oxaloacetate | intracellular | 4.1.1.32 | MetaCyc_GHZ5_2017_MONOMER | -
MNXR6776_i | oxaloacetate + phosphate ⇌ bicarbonate + phosphoenolpyruvate | intracellular | 4.1.1.31 | - | -
MNXR20175_i | H(+) + a carboxylated-biotinylated [BCCP dimer] + ADP + phosphate ⇌ ATP + bicarbonate + a biotinylated [BCCP dimer] | intracellular | 6.3.4.14 | - | -
R07641 | 2 H(+) + carbamoyl phosphate(2-) + 2 ADP + phosphate ⇌ NH4(+) + 2 ATP + bicarbonate | intracellular | 6.3.4.16, 6.3.5.5 | MetaCyc_GHZ5_258_MONOMER or MetaCyc_GHZ5_259_MONOMER | -
MNXR61852_i | H(+) + ADP + phosphate + malonyl-CoA ⇌ acetyl-CoA(4-) + ATP + bicarbonate | intracellular | 6.4.1.2 | MetaCyc_GHZ5_991_MONOMER or MetaCyc_GHZ5_993_MONOMER | -
MNXR22522_i | 2 H2O + acetyl-CoA(4-) ⇌ 5 H(+) + CoA + glyoxylate | intracellular | - | - | -
MNXR62931_i | H(+) + 2-iminoacetate + H2O ⇌ NH4(+) + glyoxylate | intracellular | 1.4.3.19 | - | -
sarcosine:oxygen oxidoreductase (deaminating) | H2O + sarcosine + dioxygen ⇌ hydrogen peroxide + methylammonium + glyoxylate | intracellular | 1.4.3.19 | MetaCyc_GHZ5_801_MONOMER | -
MNXR61902_i | H2O + a [protein]-L-glutamine ⇌ NH4(+) + peptidyl-glutamate | intracellular | 3.5.1.44 | MetaCyc_GHZ5_459_MONOMER | -
2,3-diaminopropanoate ammonia-lyase (adding water; pyruvate-forming) | H(+) + 3-amino-L-alanine + H2O ⇌ 2 NH4(+) + pyruvate | intracellular | 4.3.1.15 | MetaCyc_GHZ5_723_MONOMER | -
MNXR24226_i | H(+) + NH4(+) ⇌ NH4(+) | intracellular | - | - | -
MNXR61613_i | pyruvate + 3'-phospho-L-histidine ⇌ a [protein]-L-histidine + phosphoenolpyruvate | intracellular | 2.7.3.9 | MetaCyc_GHZ5_435_MONOMER or MetaCyc_GHZ5_807_MONOMER | -
MNXR19579_i | H(+) + a protein N-phospho-L-histidine + ADP ⇌ ATP + a [protein]-L-histidine | intracellular | 2.7.13.3 | MetaCyc_GHZ5_1376_MONOMER | -
Phosphoenolpyruvate:glycerone phosphotransferase | pyruvate + glycerone phosphate ⇌ glycerone + phosphoenolpyruvate | intracellular | 2.7.1.121 | MetaCyc_GHZ5_435_MONOMER | -
MNXR37937_i | glycerone + D-glyceraldehyde 3-phosphate ⇌ beta-D-fructofuranose 6-phosphate(2-) | intracellular | 4.1.2.- | MetaCyc_GHZ5_1127_MONOMER | -
MNXR61999_i | (S)-lactate + 2 ferricytochrome c ⇌ 2 a reduced c-type cytochrome + pyruvate | intracellular | 1.1.2.3 | MetaCyc_GHZ5_543_MONOMER or MetaCyc_GHZ5_2245_MONOMER | -
MNXR62000_i | pyruvate + AH2 ⇌ (S)-lactate + an oxidized electron acceptor | intracellular | - | MetaCyc_GHZ5_543_MONOMER or MetaCyc_GHZ5_2245_MONOMER | -
donor:hydrogen-peroxide oxidoreductase | 2 H2O + an oxidized electron acceptor ⇌ hydrogen peroxide + AH2 | intracellular | 1.11.1.16, 1.11.1.21, 1.11.1.7 | MetaCyc_GHZ5_276_MONOMER | -
NADH:acceptor oxidoreductase | H(+) + NADH(2-) + an oxidized electron acceptor ⇌ AH2 + NAD(+) | intracellular | 1.6.99.3, 1.6.99.5 | MetaCyc_GHZ5_1695_MONOMER | -
MNXR22890_i | H(+) + NADH(2-) + isobutyraldehyde ⇌ isobutanol + NAD(+) | intracellular | 1.1.1.1 | MetaCyc_GHZ5_137_MONOMER or MetaCyc_GHZ5_483_MONOMER or MetaCyc_GHZ5_750_MONOMER or MetaCyc_GHZ5_1060_MONOMER or MetaCyc_GHZ5_1077_MONOMER or MetaCyc_GHZ5_1320_MONOMER or MetaCyc_GHZ5_2029_MONOMER | -
RXN0-7024 | (-)-ureidoglycolate + NAD(+) ⇌ oxalurate + NADH(2-) + H(+) | intracellular | - | MetaCyc_GHZ5_1197_MONOMER | -
MNXR22908_i | H(+) + NADH(2-) + 2-methylbutanal ⇌ 2-methylbutan-1-ol + NAD(+) | intracellular | 1.1.1.1 | MetaCyc_GHZ5_137_MONOMER or MetaCyc_GHZ5_483_MONOMER or MetaCyc_GHZ5_750_MONOMER or MetaCyc_GHZ5_1060_MONOMER or MetaCyc_GHZ5_1077_MONOMER or MetaCyc_GHZ5_1320_MONOMER or MetaCyc_GHZ5_2029_MONOMER | -
MNXR64144_i | H2O + fatty aldehyde + NAD(+) ⇌ 2 H(+) + NADH(2-) + a 2,3,4-saturated fatty acid | intracellular | 1.2.1.- | - | -
MNXR61858_i | diphosphate(3-) + AMP + a 2,3,4-saturated fatty acyl CoA ⇌ CoA + ATP + a 2,3,4-saturated fatty acid | intracellular | 6.2.1.3 | MetaCyc_GHZ5_639_MONOMER or MetaCyc_GHZ5_886_MONOMER | -
MNXR21032_i | H(+) + NADH(2-) + (5-hydroxyindol-3-yl)acetaldehyde ⇌ NAD(+) + 5-hydroxytryptophol | intracellular | 1.1.1.1 | MetaCyc_GHZ5_137_MONOMER or MetaCyc_GHZ5_483_MONOMER or MetaCyc_GHZ5_750_MONOMER or MetaCyc_GHZ5_1060_MONOMER or MetaCyc_GHZ5_1077_MONOMER or MetaCyc_GHZ5_1320_MONOMER or MetaCyc_GHZ5_2029_MONOMER | -
MNXR62675_i | H(+) + NADH(2-) + propanoyl-CoA ⇌ CoA + NAD(+) + propanal | intracellular | 1.2.1.- | MetaCyc_GHZ5_1668_MONOMER | -
L-iditol:NAD+ 2-oxidoreductase | H(+) + NADH(2-) + L-sorbopyranose ⇌ L-iditol + NAD(+) | intracellular | 1.1.1.14 | MetaCyc_GHZ5_2316_MONOMER | -
MNXR21907_i | H(+) + NADH(2-) + keto-D-fructose ⇌ D-glucitol + NAD(+) | intracellular | 1.1.1.14 | MetaCyc_GHZ5_2316_MONOMER | -
butanoate:NAD+ delta2-oxidoreductase | H(+) + NADH(2-) + but-2-enoate ⇌ butyrate + NAD(+) | intracellular | 1.3.1.31 | MetaCyc_GHZ5_289_MONOMER | -
MNXR64148_i | H2O + fatty aldehyde + NAD(+) ⇌ 2 H(+) + NADH(2-) + a straight chain 2,3,4-saturated fatty acid | intracellular | 1.2.1.- | - | -
MNXR64149_i | diphosphate(3-) + AMP + a straight chain 2,3,4-saturated fatty acyl CoA ⇌ CoA + ATP + a straight chain 2,3,4-saturated fatty acid | intracellular | 6.2.1.- | MetaCyc_GHZ5_639_MONOMER or MetaCyc_GHZ5_886_MONOMER | -
RXN66-479 | phytenal: C20H38O + NAD(+) + H2O ⇌ phytenate: C20H37O2 + NADH(2-) + 2 H(+) | intracellular | - | - | -
acetyl-CoA:acetoin O-acetyltransferase | H(+) + NADH(2-) + acetyl-CoA(4-) + acetaldehyde ⇌ CoA + acetoin + NAD(+) | intracellular | 2.3.1.190 | - | -
MNXR63378_i | NADH(2-) + CO(2) + 2-oxobutanoate ⇌ β-methyl-D-malate + NAD(+) | intracellular | - | MetaCyc_GHZ5_183_MONOMER | -
fluoroacetaldehyde:NAD+ oxidoreductase | H2O + fluoroacetaldehyde + NAD(+) ⇌ 2 H(+) + NADH(2-) + fluoroacetate | intracellular | 1.2.1.69 | - | -
MNXR22348_i | NADH(2-) + H2O ⇌ (6S)-6beta-hydroxy-1,4,5,6-tetrahydronicotinamide adenine dinucleotide | intracellular | - | - | -
MNXR22349_i | NADH(2-) + H2O ⇌ (6R)-6beta-hydroxy-1,4,5,6-tetrahydronicotinamide adenine dinucleotide | intracellular | - | - | -
MNXR22320_i | H(+) + NADH(2-) + 3,24-dioxocholest-4-en-26-oyl-CoA ⇌ NAD(+) + 24-hydroxy-3-oxocholest-4-en-26-oyl-CoA | intracellular | 1.1.1.35 | MetaCyc_GHZ5_635_MONOMER or MetaCyc_GHZ5_706_MONOMER or MetaCyc_GHZ5_707_MONOMER | -
MNXR61444_i | H(+) + NADH(2-) + 3-oxo-fatty acyl-CoA(4-) ⇌ a (3S)-3-hydroxyacyl-CoA + NAD(+) | intracellular | 1.1.1.211, 1.1.1.35 | MetaCyc_GHZ5_635_MONOMER or MetaCyc_GHZ5_706_MONOMER or MetaCyc_GHZ5_707_MONOMER | -
MNXR20333_i | H2O + a trans-2-enoyl-CoA ⇌ a (3S)-3-hydroxyacyl-CoA | intracellular | 4.2.1.17, 4.2.1.74 | MetaCyc_GHZ5_707_MONOMER | -
MNXR20609_i | a (3R)-3-hydroxyacyl-CoA ⇌ a (3S)-3-hydroxyacyl-CoA | intracellular | 5.1.2.3 | MetaCyc_GHZ5_635_MONOMER | -
MNXR22324_i | H(+) + NADH(2-) + 3,22-dioxochol-4-en-24-oyl-CoA ⇌ NAD(+) + 22-hydroxy-3-oxochol-4-en-24-oyl-CoA | intracellular | 1.1.1.35 | MetaCyc_GHZ5_635_MONOMER or MetaCyc_GHZ5_706_MONOMER or MetaCyc_GHZ5_707_MONOMER | -
MNXR22345_i | H(+) + NADH(2-) + 3-[(3aS,4S,5R,7aS)-5-hydroxy-7a-methyl-1-oxo-octahydro-1H-inden-4-yl]-3-oxopropanoyl-CoA ⇌ NAD(+) + 3-[(3aS,4S,5R,7aS)-5-hydroxy-7a-methyl-1-oxo-octahydro-1H-inden-4-yl]-3-hydroxypropanoyl-CoA | intracellular | 1.1.1.35 | MetaCyc_GHZ5_635_MONOMER or MetaCyc_GHZ5_706_MONOMER or MetaCyc_GHZ5_707_MONOMER | -
MNXR22344_i | H2O + (2E)-3-[(3aS,4S,5R,7aS)-5-hydroxy-7a-methyl-1-oxo-octahydro-1H-inden-4-yl]prop-2-enoyl-CoA ⇌ 3-[(3aS,4S,5R,7aS)-5-hydroxy-7a-methyl-1-oxo-octahydro-1H-inden-4-yl]-3-hydroxypropanoyl-CoA | intracellular | 4.2.1.- | - | -
MNXR21331_i | H(+) + NADH(2-) + 4-hydroxybenzoyl-acetyl-CoA ⇌ 3-(4-hydroxyphenyl)-3-hydroxy-propionyl-CoA + NAD(+) | intracellular | 1.1.1.35 | MetaCyc_GHZ5_635_MONOMER or MetaCyc_GHZ5_706_MONOMER or MetaCyc_GHZ5_707_MONOMER | -
MNXR62629_i | H(+) + NADH(2-) + 3-oxohexanoyl-CoA ⇌ (S)-3-hydroxyhexanoyl-CoA + NAD(+) | intracellular | 1.1.1.35 | - | -
MNXR62610_i | H(+) + NADH(2-) + 3-oxodecanoyl-CoA ⇌ (S)-3-hydroxydecanoyl-CoA + NAD(+) | intracellular | 1.1.1.35 | - | -
MNXR62429_i | H(+) + NADH(2-) + acetoacetyl-CoA ⇌ (S)-3-hydroxybutanoyl-CoA(4-) + NAD(+) | intracellular | 1.1.1.35 | - | -
MNXR61626_i | H(+) + NADPH + acetoacetyl-CoA ⇌ (S)-3-hydroxybutanoyl-CoA(4-) + NADP(+) | intracellular | 1.1.1.157 | MetaCyc_GHZ5_635_MONOMER or MetaCyc_GHZ5_706_MONOMER or MetaCyc_GHZ5_707_MONOMER | -
MNXR22677_i | H(+) + N-acetyl-L-2-aminoadipate 6-phosphate + NADPH ⇌ N-acetyl-L-2-aminoadipate semialdehyde + NADP(+) + phosphate | intracellular | - | MetaCyc_GHZ5_293_MONOMER | -
MNXR3146_i | H(+) + (S)-2-hydroxy-2-ethyl-3-oxobutanoate + NADPH ⇌ (2R,3R)-2,3-dihydroxy-3-methylpentanoate + NADP(+) | intracellular | 1.1.1.86 | MetaCyc_GHZ5_187_MONOMER | -
MNXR63284_i | H(+) + NADPH + acetoacetyl-CoA ⇌ (R)-3-hydroxybutanoyl-CoA(4-) + NADP(+) | intracellular | 1.1.1.36 | MetaCyc_GHZ5_635_MONOMER or MetaCyc_GHZ5_706_MONOMER or MetaCyc_GHZ5_707_MONOMER | -
RXN-14014 | (S)-2,3,4,5-tetrahydrodipicolinate(2-) + NADP(+) + H2O ⇌ (4S)-4-hydroxy-2,3,4,5-tetrahydro-(2S)-dipicolinate + NADPH + H(+) | intracellular | - | MetaCyc_GHZ5_55_MONOMER | -
MNXR37188_i | H(+) + NADH(2-) + keto-D-fructuronate ⇌ D-mannonate + NAD(+) | intracellular | 1.1.1.57 | MetaCyc_GHZ5_481_MONOMER | -
MNXR22917_i | H(+) + NADH(2-) + a [2-oxoglutarate dehydrogenase E2 protein] N6-lipoyl-L-lysine ⇌ a [2-oxoglutarate dehydrogenase E2 protein] N6-dihydrolipoyl-L-lysine + NAD(+) | intracellular | 1.8.1.4 | - | -
MNXR63852_i | H(+) + a [2-oxoglutarate dehydrogenase E2 protein] N6-dihydrolipoyl-L-lysine + succinyl-CoA ⇌ CoA + a [2-oxoglutarate dehydrogenase E2 protein] N6-S-succinyldihydrolipoyl-L-lysine | intracellular | 2.3.1.61 | - | -
MNXR19607_i | 2 H(+) + a [2-oxoglutarate dehydrogenase E2 protein] N6-lipoyl-L-lysine + 2-oxoglutarate ⇌ a [2-oxoglutarate dehydrogenase E2 protein] N6-S-succinyldihydrolipoyl-L-lysine + CO(2) | intracellular | 1.2.4.2 | - | -
MNXR22886_i | H(+) + 3-methyl-2-oxobutanoate ⇌ CO(2) + isobutyraldehyde | intracellular | 4.1.1.72 | MetaCyc_GHZ5_189_MONOMER | -
MNXR19386_i | CoA + CO(2) + an acetoacetyl-[acp] ⇌ acetyl-CoA(4-) + a malonyl-[acp] | intracellular | 2.3.1.180 | MetaCyc_GHZ5_1324_MONOMER or MetaCyc_GHZ5_1543_MONOMER or MetaCyc_GHZ5_1940_MONOMER | -
MNXR24531_i | CoA + CO(2) + a 3-oxo-behenoyl-[acp] ⇌ icosanoyl-CoA(4-) + a malonyl-[acp] | intracellular | 2.3.1.41 | MetaCyc_GHZ5_1324_MONOMER or MetaCyc_GHZ5_1543_MONOMER or MetaCyc_GHZ5_1940_MONOMER | -
MNXR37931_i | a cis-Δ3-decenoyl-[acp] + a malonyl-[acp] ⇌ a 3-oxo-cis-Δ5-dodecenoyl-[acp] + CO(2) + holo-[acyl-carrier protein] | intracellular | - | MetaCyc_GHZ5_1324_MONOMER or MetaCyc_GHZ5_1543_MONOMER or MetaCyc_GHZ5_1940_MONOMER | -
MNXR36854_i | H2O + an oleoyl-[acp] ⇌ oleate + holo-[acyl-carrier protein] | intracellular | 3.1.2.14 | - | -
MNXR38007_i | 1-palmitoyl-sn-glycerol 3-phosphate + a palmitoyl-[acp] ⇌ dipalmitoyl phosphatidate + holo-[acyl-carrier protein] | intracellular | 2.3.1.51 | - | -
MNXR38095_i | UDP-N-acetyl-alpha-D-glucosamine(2-) + an (3R)-3-hydroxymyristoyl-[acp] ⇌ UDP-3-O-[(3R)-3-hydroxytetradecanoyl]-N-acetyl-alpha-D-glucosamine + holo-[acyl-carrier protein] | intracellular | 2.3.1.129 | MetaCyc_GHZ5_771_MONOMER | -
MNXR38093_i | H(+) + UDP-2,3-bis(3-hydroxytetradecanoyl)-D-glucosamine(2-) + holo-[acyl-carrier protein] ⇌ UDP-3-O-[(3R)-3-hydroxytetradecanoyl]-D-glucosamine(1-) + an (3R)-3-hydroxymyristoyl-[acp] | intracellular | 2.3.1.191 | MetaCyc_GHZ5_52_MONOMER | -
MNXR23879_i | H2O + a trans tetradec-2-enoyl-[acp] ⇌ an (3R)-3-hydroxymyristoyl-[acp] | intracellular | 4.2.1.59 | MetaCyc_GHZ5_772_MONOMER | -
MNXR2010_i | diphosphate(3-) + AMP + oleoyl-CoA(4-) ⇌ CoA + ATP + oleate | intracellular | 6.2.1.3 | MetaCyc_GHZ5_639_MONOMER or MetaCyc_GHZ5_886_MONOMER | -
MNXR22988_i | diphosphate(3-) + AMP + acyl-CoA ⇌ CoA + ATP + oleate | intracellular | 6.2.1.3 | MetaCyc_GHZ5_639_MONOMER or MetaCyc_GHZ5_886_MONOMER | -
MNXR63219_i | H(+) + a 2(R)-hydroperoxy fatty acid ⇌ CO(2) + H2O + fatty aldehyde | intracellular | - | - | -
MNXR62231_i | 2-Hydroxymuconate semialdehyde + CO(2) ⇌ H(+) + H(+) + 2-hydroxy-5-carboxymuconate-6-semialdehyde | intracellular | - | - | -
MNXR21085_i | H(+) + 2-hydroxy-5-carboxymuconate-6-semialdehyde ⇌ 3,4-dihydroxybenzoate + dioxygen | intracellular | - | - | -
MNXR22261_i | H(+) + 2-iminoacetate + hydrogen peroxide ⇌ glycine + dioxygen | intracellular | 1.4.3.19 | MetaCyc_GHZ5_800_MONOMER | -
MNXR63891_i | 2-amino-3-hydroxybutanoic acid ⇌ glycine + acetaldehyde | intracellular | 4.1.2.5 | MetaCyc_GHZ5_1566_MONOMER | -
MNXR1047_i | 2 H2O + acetaldehyde ⇌ hydrogen peroxide + ethanol | intracellular | 1.11.1.6 | MetaCyc_GHZ5_276_MONOMER | -
fluoroacetaldehyde:L-threonine aldehydetransferase | 4-fluoro-L-threonine zwitterion + acetaldehyde ⇌ L-threonine zwitterion + fluoroacetaldehyde | intracellular | 2.2.1.8 | - | -
MNXR22215_i | 2 Fe(2+) + 2 dioxygen ⇌ 2 Fe(3+) + 2 superoxide | intracellular | - | - | -
MNXR62621_i | H(+) + Fe(2+) + hydrogen peroxide ⇌ Fe(3+) + H2O + hydroxyl | intracellular | - | - | -
MNXR62372_i | H(+) + 8-oxo-dGTP ⇌ dGTP(3-) + hydroxyl | intracellular | - | - | -
MNXR62371_i | H(+) + 8-oxo-GTP ⇌ GTP + hydroxyl | intracellular | - | - | -
MNXR24366_i | H2O + dGTP(3-) + an oxidized flavodoxin ⇌ a reduced flavodoxin + GTP | intracellular | - | - | -
MNXR24363_i | H2O + dCTP(3-) + an oxidized flavodoxin ⇌ a reduced flavodoxin + CTP(3-) | intracellular | - | - | -
MNXR24364_i | H2O + an oxidized flavodoxin + dUTP(3-) ⇌ UTP (3-) + a reduced flavodoxin | intracellular | - | - | -
MNXR24365_i | H2O + dATP + an oxidized flavodoxin ⇌ ATP + a reduced flavodoxin | intracellular | - | - | -
MNXR14429_i | H(+) + 2 H(+) + UMP(2-) + 2 phosphate ⇌ UTP (3-) + 2 H2O | intracellular | 3.1.3.2, 3.6.1.29, 3.6.1.5 | - | -
MNXR63932_i | H(+) + a 1,2-diacylglycerol-3-phosphate + CTP(3-) ⇌ diphosphate(3-) + a CDP-2,3,4-saturated-diacylglycerol | intracellular | 2.7.7.41 | MetaCyc_GHZ5_521_MONOMER | -
MNXR14612_i | diphosphate(3-) + RNA ⇌ RNA + ribonucleoside triphosphate | intracellular | 2.7.7.48, 2.7.7.6 | MetaCyc_GHZ5_1000_MONOMER or MetaCyc_GHZ5_1563_MONOMER or MetaCyc_GHZ5_1564_MONOMER | -
MNXR17217_i | RNA + ribonucleoside diphosphate ⇌ RNA + phosphate | intracellular | 2.7.7.56, 2.7.7.8 | MetaCyc_GHZ5_1625_MONOMER | -
MNXR62135_i | selenophosphate + O-phospho-L-seryl-tRNA(Sec) ⇌ diphosphate(3-) + H2O + L-selenocysteinyl-tRNA(Sec) | intracellular | 2.9.1.2 | MetaCyc_GHZ5_322_MONOMER | -
MNXR64146_i | diphosphate(3-) + AMP + a (R)-2-hydroxy straight chain 2,3,4-saturated fatty acyl CoA ⇌ CoA + ATP + a (R)-2-hydroxy straight chain 2,3,4-saturated fatty acid | intracellular | 6.2.1.- | - | -
MNXR55353_i | diphosphate(3-) + (Z)-15-tetracosenoyl-CoA + AMP ⇌ CoA + ATP + nervonate | intracellular | 6.2.1.3 | MetaCyc_GHZ5_639_MONOMER or MetaCyc_GHZ5_886_MONOMER | -
RXN66-484 | pristanate + CoA + ATP ⇌ pristanoyl-CoA + diphosphate(3-) + AMP | intracellular | - | MetaCyc_GHZ5_639_MONOMER or MetaCyc_GHZ5_886_MONOMER | -
RXN66-480 | phytenate: C20H37O2 + ATP + CoA ⇌ phytenoyl-CoA: C41H68N7O17P3S + AMP + diphosphate(3-) | intracellular | - | MetaCyc_GHZ5_639_MONOMER or MetaCyc_GHZ5_886_MONOMER | -
MNXR2041_i | diphosphate(3-) + AMP + octanoyl-CoA(4-) ⇌ CoA + ATP + octanoate | intracellular | 6.2.1.2, 6.2.1.3 | MetaCyc_GHZ5_639_MONOMER or MetaCyc_GHZ5_886_MONOMER | -
MNXR62726_i | diphosphate(3-) + AMP + eicosapentaenoyl-CoA ⇌ CoA + all-cis-5,8,11,14,17-icosapentaenoate + ATP | intracellular | 6.2.1.3 | MetaCyc_GHZ5_639_MONOMER or MetaCyc_GHZ5_886_MONOMER | -
MNXR62670_i | 2 H(+) + 3-oxocholest-4-en-26-oate + CoA + ATP ⇌ diphosphate(3-) + AMP + 3-oxocholest-4-en-26-oyl-CoA | intracellular | 6.2.1.3 | MetaCyc_GHZ5_639_MONOMER or MetaCyc_GHZ5_886_MONOMER | -
MNXR55347_i | diphosphate(3-) + AMP + α-linolenoyl-CoA ⇌ CoA + ATP + alpha-linolenate | intracellular | 6.2.1.3 | MetaCyc_GHZ5_639_MONOMER or MetaCyc_GHZ5_886_MONOMER | -
MNXR22341_i | diphosphate(3-) + AMP + 3-[(3aS,4S,7aS)-7a-methyl-1,5-dioxo-octahydro-1H-inden-4-yl]propanoyl-CoA ⇌ CoA + ATP + 9,17-dioxo-1,2,3,4,10,19-hexanorandrostan-5-oate | intracellular | 6.2.1.3 | MetaCyc_GHZ5_639_MONOMER or MetaCyc_GHZ5_886_MONOMER | -
MNXR64141_i | diphosphate(3-) + AMP + a 3-methyl-branched 2,3,4-saturated fatty acyl-CoA ⇌ CoA + ATP + a 3-methyl-branched 2,3,4-saturated fatty acid | intracellular | 6.2.1.- | MetaCyc_GHZ5_639_MONOMER or MetaCyc_GHZ5_886_MONOMER | -
MNXR2015_i | diphosphate(3-) + AMP + linoleoyl-CoA(4-) ⇌ CoA + linoleate + ATP | intracellular | 6.2.1.3 | MetaCyc_GHZ5_639_MONOMER or MetaCyc_GHZ5_886_MONOMER | -
RXN66-483 | a 2-methyl branched 2,3,4-saturated fatty acid: + CoA + ATP ⇌ a 2-methyl branched 2,3,4-saturated fatty acyl-CoA: + diphosphate(3-) + AMP | intracellular | - | MetaCyc_GHZ5_639_MONOMER or MetaCyc_GHZ5_886_MONOMER | -
MNXR1994_i | caprate + CoA + ATP ⇌ diphosphate(3-) + AMP + decanoyl-CoA | intracellular | 6.2.1.3 | MetaCyc_GHZ5_639_MONOMER or MetaCyc_GHZ5_886_MONOMER | -
MNXR62071_i | ATP + messenger RNA ⇌ diphosphate(3-) + messenger RNA | intracellular | 2.7.7.19 | MetaCyc_GHZ5_804_MONOMER | -
MNXR20176_i | a biotinylated [BCCP monomer] + diphosphate(3-) + AMP ⇌ a [biotin-carboxyl-carrier protein monomer] + ATP + biotin | intracellular | 6.3.4.15 | MetaCyc_GHZ5_790_MONOMER | -
Biotin:apo-[propionyl-CoA:carbon-dioxide ligase (ADP-forming)] | diphosphate(3-) + AMP + [propionyl-CoA:carbon-dioxide ligase (ADP-forming)] ⇌ apo-[propionyl-CoA:carbon-dioxide ligase (ADP-forming)] + ATP + biotin | intracellular | 6.3.4.10 | MetaCyc_GHZ5_790_MONOMER | -
Biotin:apo[methylmalonyl-CoA:pyruvate carboxyltransferase] ligase (AMP-forming) | ATP + biotin + a calmodulin L-lysine ⇌ diphosphate(3-) + AMP + [3-methylcrotonoyl-CoA:carbon-dioxide ligase(ADP-forming)] | intracellular | 6.3.4.11, 6.3.4.9 | MetaCyc_GHZ5_790_MONOMER | -
MNXR20058_i | diphosphate(3-) + AMP + [methylmalonyl-CoA:pyruvate carboxytransferase] ⇌ a apo-[methylmalonyl-CoA:pyruvate carboxytransferase] + ATP + biotin | intracellular | 6.3.4.9 | MetaCyc_GHZ5_790_MONOMER | -
Deoxynucleoside triphosphate:DNA deoxynucleotidyltransferase | 2'-deoxyribonucleoside triphosphate + DNA ⇌ diphosphate(3-) + DNA | intracellular | 2.7.7.31, 2.7.7.49, 2.7.7.7 | MetaCyc_GHZ5_838_MONOMER or MetaCyc_GHZ5_996_MONOMER or MetaCyc_GHZ5_1682_MONOMER or MetaCyc_GHZ5_1951_MONOMER or MetaCyc_GHZ5_2152_MONOMER or MetaCyc_GHZ5_2297_MONOMER | -
MNXR61655_i | H2O + a RNA-DNA hybrid ⇌ DNA + a nucleoside monophosphate | intracellular | 3.1.26.4 | MetaCyc_GHZ5_840_MONOMER or MetaCyc_GHZ5_2119_MONOMER | -
5'-ribonucleotide phosphohydrolase | H2O + a nucleoside monophosphate ⇌ ribonucleoside + phosphate | intracellular | 3.1.3.31, 3.1.3.5 | MetaCyc_GHZ5_561_MONOMER or MetaCyc_GHZ5_2025_MONOMER | -
RXN0-7023 | RNase R degradation substrate RNA: + H2O ⇌ a nucleoside monophosphate + a diribonucleotide: | intracellular | - | MetaCyc_GHZ5_850_MONOMER | -
MNXR38001_i | a tRNA precursor with a 5' extension and a short 3' extension ⇌ a tRNA precursor with a 5' extension + a nucleoside monophosphate | intracellular | 3.1.13.5 | - | -
MNXR37999_i | ribonucleoside diphosphate + a tRNA precursor with a 5' extension ⇌ a tRNA precursor with a 5' extension and a short 3' extension + phosphate | intracellular | 2.7.7.56 | - | -
MNXR19665_i | a tRNA precursor with a 5' extension and a short 3' extension ⇌ a single-stranded RNA + a tRNA precursor with a short 3' extension | intracellular | 3.1.26.5 | MetaCyc_GHZ5_9_MONOMER | -
MNXR19663_i | RNase III mRNA processing substrate ⇌ RNase III processing product mRNA + 2 a single-stranded RNA | intracellular | 3.1.26.3 | MetaCyc_GHZ5_309_MONOMER | -
MNXR24308_i | a tRNA precursor with a 5' extension ⇌ a single-stranded RNA + an uncharged tRNA | intracellular | 3.1.26.5 | - | -
MNXR38002_i | a tRNA precursor with a short 3' extension ⇌ an uncharged tRNA + a nucleoside monophosphate | intracellular | 3.1.13.5 | - | -
MNXR38000_i | ribonucleoside diphosphate + an uncharged tRNA ⇌ a tRNA precursor with a short 3' extension + phosphate | intracellular | 2.7.7.56 | - | -
MNXR37944_i | a tRNA precursor with a 5' extension and a long 3' trailer ⇌ a tRNA precursor with a 5' extension + a nucleoside monophosphate | intracellular | 3.1.13.1 | MetaCyc_GHZ5_850_MONOMER | -